P2_A3 (Mvgnu/glyclact): Redox Metabolism
Organism: an organism or community that the file does not name
3 reactions and 3 genes.
The model file names no subsystems; reactions are grouped by the subsystem or pathway that their identifiers have in BiGG, VMH, KEGG or MetaCyc, so a group may be only a fragment of its pathway.

- Formaldehyde + H2O + Nicotinamide adenine dinucleotide => Formate + 2 H+ + Nicotinamide adenine dinucleotide - reduced in the cytosol. Aldehyde dehydrogenase  formaldehyde  NAD (EC 1.2.1.46), encoded by JCDJINHA_00883 or JCDJINHA_03736.
- Carboxymycobactin T (R=8 carbon, final carbon is carboxyl group) [cytosol] + Iron (Fe3+) [extracellular space] => Iron(III) chelated carboxymycobactin T (R=8 carbon, final carbon is carboxyl group) [cytosol]. CMCBTFL, encoded by JCDJINHA_04732.
- Iron(III) chelated carboxymycobactin T (R=8 carbon, final carbon is carboxyl group) => Carboxymycobactin T (R=8 carbon, final carbon is carboxyl group) + Iron (Fe3+) + H+ in the cytosol. CMCBTFU, encoded by JCDJINHA_04732.